Urea cycle in Staphylococcus epidermidis NIHLM021
Subsystem of AGORA2 Staphylococcus epidermidis NIHLM021, a genome-scale metabolic model of Staphylococcus epidermidis NIHLM021, version 2.01. It holds 9 reactions and 13 genes.

reaction | equation | compartment | EC | gene rule | PMID
ACGS: N-acetylglutamate synthase | Acetyl-CoA + L-glutamate → N-acetyl-L-glutamate(2-) + CoA + H+ | cytosol | 2.3.1.1 | 979212.3.861_19_1.peg or 979212.3.861_19_1.peg | -
ACODAr: Acetylornithine deacetylase, reversible | N(2)-acetyl-L-ornithine + H2O ⇌ Acetate + Ornithine | cytosol | 3.5.1.14, 3.5.1.16 | 979212.3.859_8.peg | -
GLYAMDTRc: Glycine Amidinotransferase, Cytosolic | L-arginine + Glycine ⇌ guanidinoacetic acid + Ornithine | cytosol | 2.1.4.1 | WP_002484454.1 or HMPREF9982_RS08995 | -
OCBT: ornithine carbamoyltransferase | Carbamoyl phosphate + Ornithine ⇌ L-citrulline + H+ + phosphate | cytosol | 2.1.3.3 | 979212.3.1858_21.peg or 979212.3.2070_21.peg or 979212.3.2382_21.peg | -
CITRHi: L Citrulline N5 carbamoyldihydrolase | L-citrulline + H2O + 2 H+ → CO2 + Ammonium + Ornithine | cytosol | - | WP_001830433.1 or HMPREF9982_RS08045 or HMPREF9982_RS02015 | -
ORNDC: Ornithine Decarboxylase | H+ + Ornithine → CO2 + Putrescine | cytosol | 4.1.1.17 | HMPREF9982_RS04095 or lysA [WP_001831198.1] | -
SPMS: Spermidine Synthase | S-Adenosylmethioninamine + Putrescine → 5-Methylthioadenosine + H+ + Spermidine | cytosol | 2.5.1.16 | - | -
AGPR: N-acetyl-g-glutamyl-phosphate reductase | 2-acetamido-5-oxopentanoate + NADP+ + phosphate ⇌ N-acetyl-L-gamma-glutamyl phosphate(3-) + H+ + NADPH | cytosol | 1.2.1.38 | 979212.3.860.peg | -
G5SADs: L-Glutamate 5-Semialdehyde Dehydratase (Spontaneous) | L-Glutamate 5-semialdehyde → 1-Pyrroline-5-carboxylate + H2O + H+ | cytosol | - | - | -

Genes: 979212.3.861_19_1.peg, 979212.3.859_8.peg, 979212.3.860.peg, WP_001830433.1, HMPREF9982_RS08045, HMPREF9982_RS02015, WP_002484454.1, HMPREF9982_RS08995, 979212.3.1858_21.peg, 979212.3.2070_21.peg, 979212.3.2382_21.peg, HMPREF9982_RS04095, lysA